A KEGG organism pathway
Organism: Curtobacterium sp. YC1 (Prokaryotes > Bacteria > Actinomycetota > Curtobacterium)
Derived from the reference map by orthology, which does not show that the pathway is active here.
Only part of this genome's gene assignments is listed here.

Genes
  mvk (I8920_12645): mevalonate kinase [K00869; EC 2.7.1.36]
  I8920_12560: long-chain fatty acid--CoA ligase [K01897; EC 6.2.1.3]
  nudC (I8920_04260): NAD+ diphosphatase [K03426; EC 3.6.1.22]
  I8920_02795: catalase [K03781; EC 1.11.1.6]
  I8920_07640: catalase [K03781; EC 1.11.1.6]

Name of this pathway: Peroxisome - Curtobacterium sp. YC1
KEGG pathway cuy04146
Class: Cellular Processes > Transport and catabolism
